# Biosynthesis of secondary metabolites - Ilyobacter polytropus (part 1 of 2)
KEGG pathway ipo01110
Organism: Ilyobacter polytropus (Prokaryotes > Bacteria > Fusobacteriota > Ilyobacter)
The steps and any description are KEGG's general ones. This genome's genes are matched to them by orthology.
Class: Pathway map

Valine/isoleucine biosynthesis, pyruvate => valine / 2-oxobutanoate => isoleucine (module M00019, complete in this genome):
1. Pyruvate <=> (S)-2-Acetolactate. (S)-2-Acetolactate + CO2 <=> 2 Pyruvate (R00226, EC 2.2.1.6). Catalysed by acetolactate synthase I/II/III large subunit: Ilyop_1159, Ilyop_2484; acetolactate synthase I/III small subunit: Ilyop_2483.
2. (S)-2-Acetolactate <=> 3-Hydroxy-3-methyl-2-oxobutanoic acid (R05071, EC 1.1.1.86). Catalysed by ketol-acid reductoisomerase: Ilyop_1157.
3. 3-Hydroxy-3-methyl-2-oxobutanoic acid <=> (R)-2,3-Dihydroxy-3-methylbutanoate. (R)-2,3-Dihydroxy-3-methylbutanoate + NADP+ <=> 3-Hydroxy-3-methyl-2-oxobutanoic acid + NADPH + H+ (R04440, EC 1.1.1.86). Catalysed by ketol-acid reductoisomerase: Ilyop_1157.
  Alternative to steps 2-3: (S)-2-Acetolactate => (R)-2,3-Dihydroxy-3-methylbutanoate. (R)-2,3-Dihydroxy-3-methylbutanoate + NADP+ <=> (S)-2-Acetolactate + NADPH + H+ (R04439, EC 1.1.1.86). Catalysed by ketol-acid reductoisomerase: Ilyop_1157.
4. (R)-2,3-Dihydroxy-3-methylbutanoate <=> 3-Methyl-2-oxobutanoic acid. (R)-2,3-Dihydroxy-3-methylbutanoate <=> 3-Methyl-2-oxobutanoic acid + H2O (R04441, EC 4.2.1.9). Catalysed by dihydroxy-acid dehydratase: Ilyop_1160.
5. 3-Methyl-2-oxobutanoic acid <=> L-Valine. L-Valine + 2-Oxoglutarate <=> 3-Methyl-2-oxobutanoic acid + L-Glutamate (R01214, EC 2.6.1.42). Catalysed by branched-chain amino acid aminotransferase: Ilyop_1691.
6. New starting compound: 2-Oxobutanoate <=> (S)-2-Aceto-2-hydroxybutanoate. Pyruvate + 2-Oxobutanoate <=> (S)-2-Aceto-2-hydroxybutanoate + CO2 (R08648, EC 2.2.1.6). Catalysed by acetolactate synthase I/II/III large subunit: Ilyop_1159, Ilyop_2484; acetolactate synthase I/III small subunit: Ilyop_2483.
7. (S)-2-Aceto-2-hydroxybutanoate <=> (R)-3-Hydroxy-3-methyl-2-oxopentanoate (R05069, EC 1.1.1.86). Catalysed by ketol-acid reductoisomerase: Ilyop_1157.
8. (R)-3-Hydroxy-3-methyl-2-oxopentanoate <=> (R)-2,3-Dihydroxy-3-methylpentanoate. (R)-2,3-Dihydroxy-3-methylpentanoate + NADP+ <=> (R)-3-Hydroxy-3-methyl-2-oxopentanoate + NADPH + H+ (R05068, EC 1.1.1.86). Catalysed by ketol-acid reductoisomerase: Ilyop_1157.
9. (R)-2,3-Dihydroxy-3-methylpentanoate <=> (S)-3-Methyl-2-oxopentanoic acid. (R)-2,3-Dihydroxy-3-methylpentanoate <=> (S)-3-Methyl-2-oxopentanoic acid + H2O (R05070, EC 4.2.1.9). Catalysed by dihydroxy-acid dehydratase: Ilyop_1160.
10. (S)-3-Methyl-2-oxopentanoic acid <=> L-Isoleucine. L-Isoleucine + 2-Oxoglutarate <=> (S)-3-Methyl-2-oxopentanoic acid + L-Glutamate (R02199, EC 2.6.1.42). Catalysed by branched-chain amino acid aminotransferase: Ilyop_1691.

Histidine biosynthesis, PRPP => histidine (module M00026, complete in this genome):
1. 5-Phospho-alpha-D-ribose 1-diphosphate <=> 1-(5-Phospho-D-ribosyl)-ATP. 1-(5-Phospho-D-ribosyl)-ATP + Diphosphate <=> ATP + 5-Phospho-alpha-D-ribose 1-diphosphate (R01071, EC 2.4.2.17). Catalysed by ATP phosphoribosyltransferase: Ilyop_2700; ATP phosphoribosyltransferase regulatory subunit: Ilyop_2699.
2. 1-(5-Phospho-D-ribosyl)-ATP <=> Phosphoribosyl-AMP. 1-(5-Phospho-D-ribosyl)-ATP + H2O <=> Phosphoribosyl-AMP + Diphosphate (R04035, EC 3.6.1.31). Catalysed by phosphoribosyl-AMP cyclohydrolase / phosphoribosyl-ATP pyrophosphohydrolase: phosphoribosyl-AMP cyclohydrolase (Ilyop_2707).
3. Phosphoribosyl-AMP <=> 5-(5-Phospho-D-ribosylaminoformimino)-1-(5-phosphoribosyl)-imidazole-4-carboxamide. Phosphoribosyl-AMP + H2O <=> 5-(5-Phospho-D-ribosylaminoformimino)-1-(5-phosphoribosyl)-imidazole-4-carboxamide (R04037, EC 3.5.4.19). Catalysed by phosphoribosyl-AMP cyclohydrolase / phosphoribosyl-ATP pyrophosphohydrolase: phosphoribosyl-AMP cyclohydrolase.
4. 5-(5-Phospho-D-ribosylaminoformimino)-1-(5-phosphoribosyl)-imidazole-4-carboxamide <=> N-(5'-Phospho-D-1'-ribulosylformimino)-5-amino-1-(5''-phospho-D-ribosyl)-4-imidazolecarboxamide (R04640, EC 5.3.1.16). Catalysed by phosphoribosylformimino-5-aminoimidazole carboxamide ribotide isomerase: Ilyop_2705.
5. N-(5'-Phospho-D-1'-ribulosylformimino)-5-amino-1-(5''-phospho-D-ribosyl)-4-imidazolecarboxamide <=> D-erythro-1-(Imidazol-4-yl)glycerol 3-phosphate. N-(5'-Phospho-D-1'-ribulosylformimino)-5-amino-1-(5''-phospho-D-ribosyl)-4-imidazolecarboxamide + L-Glutamine <=> D-erythro-1-(Imidazol-4-yl)glycerol 3-phosphate + 1-(5'-Phosphoribosyl)-5-amino-4-imidazolecarboxamide + L-Glutamate (R04558, EC 4.3.2.10). Catalysed by imidazole glycerol-phosphate synthase subunit HisF: Ilyop_2706; imidazole glycerol-phosphate synthase subunit HisH: Ilyop_2704.
6. D-erythro-1-(Imidazol-4-yl)glycerol 3-phosphate <=> 3-(Imidazol-4-yl)-2-oxopropyl phosphate. D-erythro-1-(Imidazol-4-yl)glycerol 3-phosphate <=> 3-(Imidazol-4-yl)-2-oxopropyl phosphate + H2O (R03457, EC 4.2.1.19). Catalysed by imidazoleglycerol-phosphate dehydratase: Ilyop_2703.
7. 3-(Imidazol-4-yl)-2-oxopropyl phosphate <=> L-Histidinol phosphate. L-Histidinol phosphate + 2-Oxoglutarate <=> 3-(Imidazol-4-yl)-2-oxopropyl phosphate + L-Glutamate (R03243, EC 2.6.1.9). Catalysed by histidinol-phosphate aminotransferase: Ilyop_1685, Ilyop_2702.
8. L-Histidinol phosphate <=> L-Histidinol. L-Histidinol phosphate + H2O <=> L-Histidinol + Orthophosphate (R03013, EC 3.1.3.15). Catalysed by histidinol-phosphatase (PHP family): Ilyop_0734.
9. L-Histidinol <=> L-Histidinal. L-Histidinol + NAD+ <=> L-Histidinal + NADH + H+ (R03012, EC 1.1.1.23). Catalysed by histidinol dehydrogenase: Ilyop_2701.
10. L-Histidinal <=> L-Histidine. L-Histidinal + H2O + NAD+ <=> L-Histidine + NADH + H+ (R01163, EC 1.1.1.23). Catalysed by histidinol dehydrogenase: Ilyop_2701.

Tryptophan biosynthesis, chorismate => tryptophan (module M00023, complete in this genome):
1. Chorismate <=> Anthranilate. Chorismate + Ammonia <=> Anthranilate + Pyruvate + H2O (R00985, EC 4.1.3.27). Catalysed by anthranilate synthase component I: Ilyop_2412; anthranilate synthase component II: Ilyop_2413. Alternatively: Chorismate + L-Glutamine <=> Anthranilate + Pyruvate + L-Glutamate (R00986, EC 4.1.3.27). Catalysed by anthranilate synthase component I: Ilyop_2412; anthranilate synthase component II: Ilyop_2413.
2. Anthranilate <=> N-(5-Phospho-D-ribosyl)anthranilate. N-(5-Phospho-D-ribosyl)anthranilate + Diphosphate <=> Anthranilate + 5-Phospho-alpha-D-ribose 1-diphosphate (R01073, EC 2.4.2.18). Catalysed by anthranilate phosphoribosyltransferase: Ilyop_2414.
3. N-(5-Phospho-D-ribosyl)anthranilate <=> 1-(2-Carboxyphenylamino)-1-deoxy-D-ribulose 5-phosphate (R03509, EC 5.3.1.24). Catalysed by phosphoribosylanthranilate isomerase: Ilyop_2416.
4. 1-(2-Carboxyphenylamino)-1-deoxy-D-ribulose 5-phosphate <=> Indoleglycerol phosphate. 1-(2-Carboxyphenylamino)-1-deoxy-D-ribulose 5-phosphate <=> Indoleglycerol phosphate + CO2 + H2O (R03508, EC 4.1.1.48). Catalysed by indole-3-glycerol phosphate synthase: Ilyop_2415.
5. Indoleglycerol phosphate <=> L-Tryptophan. L-Serine + Indoleglycerol phosphate <=> L-Tryptophan + D-Glyceraldehyde 3-phosphate + H2O (R02722, EC 4.2.1.20). Catalysed by tryptophan synthase alpha chain: Ilyop_2418; tryptophan synthase beta chain: Ilyop_2417.

Threonine biosynthesis, aspartate => homoserine => threonine (module M00018, complete in this genome):
1. L-Aspartate <=> 4-Phospho-L-aspartate. ATP + L-Aspartate <=> ADP + 4-Phospho-L-aspartate (R00480, EC 2.7.2.4). Catalysed by aspartate kinase: Ilyop_0667, Ilyop_0942, Ilyop_2426, Ilyop_2670.
2. 4-Phospho-L-aspartate <=> L-Aspartate 4-semialdehyde. L-Aspartate 4-semialdehyde + Orthophosphate + NADP+ <=> 4-Phospho-L-aspartate + NADPH + H+ (R02291, EC 1.2.1.11). Catalysed by aspartate-semialdehyde dehydrogenase: Ilyop_0665, Ilyop_2668.
3. L-Aspartate 4-semialdehyde <=> L-Homoserine. L-Homoserine + NAD+ <=> L-Aspartate 4-semialdehyde + NADH + H+ (R01773, EC 1.1.1.3). Catalysed by homoserine dehydrogenase: Ilyop_0666, Ilyop_1004. Alternatively: L-Homoserine + NADP+ <=> L-Aspartate 4-semialdehyde + NADPH + H+ (R01775, EC 1.1.1.3). Catalysed by homoserine dehydrogenase: Ilyop_0666, Ilyop_1004.
4. L-Homoserine <=> O-Phospho-L-homoserine. ATP + L-Homoserine <=> ADP + O-Phospho-L-homoserine (R01771, EC 2.7.1.39). Catalysed by homoserine kinase type II: Ilyop_0668.
5. O-Phospho-L-homoserine <=> L-Threonine. O-Phospho-L-homoserine + H2O <=> L-Threonine + Orthophosphate (R01466, EC 4.2.3.1). Catalysed by threonine synthase: Ilyop_0669.

Pantothenate biosynthesis, valine/L-aspartate => pantothenate (module M00119, complete in this genome):
1. L-Valine <=> 3-Methyl-2-oxobutanoic acid. Reaction R01214 (Ilyop_1691), as in step 5 of module M00019.
2. 3-Methyl-2-oxobutanoic acid <=> 2-Dehydropantoate. 5,10-Methylenetetrahydrofolate + 3-Methyl-2-oxobutanoic acid + H2O <=> Tetrahydrofolate + 2-Dehydropantoate (R01226, EC 2.1.2.11). Catalysed by 3-methyl-2-oxobutanoate hydroxymethyltransferase: Ilyop_1143.
3. 2-Dehydropantoate <=> (R)-Pantoate. (R)-Pantoate + NADP+ <=> 2-Dehydropantoate + NADPH + H+ (R02472, EC 1.1.1.169). Catalysed by 2-dehydropantoate 2-reductase: Ilyop_1178.
4. New starting compound: L-Aspartate <=> beta-Alanine. L-Aspartate <=> beta-Alanine + CO2 (R00489, EC 4.1.1.11). Catalysed by aspartate 1-decarboxylase: Ilyop_1141.
5. (R)-Pantoate + beta-Alanine <=> Pantothenate. ATP + (R)-Pantoate + beta-Alanine <=> AMP + Diphosphate + Pantothenate (R02473, EC 6.3.2.1). Catalysed by pantoate--beta-alanine ligase: Ilyop_1142.

Leucine biosynthesis, 2-oxoisovalerate => 2-oxoisocaproate (module M00432, complete in this genome):
1. 3-Methyl-2-oxobutanoic acid + Acetyl-CoA <=> alpha-Isopropylmalate. alpha-Isopropylmalate + CoA <=> Acetyl-CoA + 3-Methyl-2-oxobutanoic acid + H2O (R01213, EC 2.3.3.13). Catalysed by 2-isopropylmalate synthase: Ilyop_1164.
2. alpha-Isopropylmalate <=> (2R,3S)-3-Isopropylmalate. alpha-Isopropylmalate <=> 2-Isopropylmaleate + H2O (R03968, EC 4.2.1.33). Catalysed by 3-isopropylmalate/(R)-2-methylmalate dehydratase large subunit: Ilyop_1163; 3-isopropylmalate/(R)-2-methylmalate dehydratase small subunit: Ilyop_1162. Then: (2R,3S)-3-Isopropylmalate <=> 2-Isopropylmaleate + H2O (R04001, EC 4.2.1.33). Catalysed by 3-isopropylmalate/(R)-2-methylmalate dehydratase large subunit: Ilyop_1163; 3-isopropylmalate/(R)-2-methylmalate dehydratase small subunit: Ilyop_1162.
3. (2R,3S)-3-Isopropylmalate => 4-Methyl-2-oxopentanoate. (2R,3S)-3-Isopropylmalate + NAD+ <=> (2S)-2-Isopropyl-3-oxosuccinate + NADH + H+ (R04426, EC 1.1.1.85). Catalysed by 3-isopropylmalate dehydrogenase: Ilyop_1161, Ilyop_2094. Then: 4-Methyl-2-oxopentanoate + CO2 <=> (2S)-2-Isopropyl-3-oxosuccinate (R01652). Non-enzymatic.

dTDP-L-Rha biosynthesis, Glc-1P => dTDP-L-Rha (module M00793, complete in this genome):
1. D-Glucose 1-phosphate <=> dTDP-glucose. dTTP + D-Glucose 1-phosphate <=> Diphosphate + dTDP-glucose (R02328, EC 2.7.7.24). Catalysed by glucose-1-phosphate thymidylyltransferase: Ilyop_2316, Ilyop_2750.
2. dTDP-glucose <=> dTDP-4-oxo-6-deoxy-D-glucose. dTDP-glucose <=> dTDP-4-oxo-6-deoxy-D-glucose + H2O (R06513, EC 4.2.1.46). Catalysed by dTDP-glucose 4,6-dehydratase: Ilyop_2319, Ilyop_2749.
3. dTDP-4-oxo-6-deoxy-D-glucose <=> dTDP-4-dehydro-beta-L-rhamnose (R06514, EC 5.1.3.13). Catalysed by dTDP-4-dehydrorhamnose 3,5-epimerase: Ilyop_0808, Ilyop_0810, Ilyop_2317.
4. dTDP-4-dehydro-beta-L-rhamnose <=> dTDP-L-rhamnose. dTDP-L-rhamnose + NADP+ <=> dTDP-4-dehydro-beta-L-rhamnose + NADPH + H+ (R02777, EC 1.1.1.133). Catalysed by dTDP-4-dehydrorhamnose reductase: Ilyop_2318.

Cysteine biosynthesis, serine => cysteine (module M00021, complete in this genome):
1. L-Serine <=> O-Acetyl-L-serine. L-Serine + Acetyl-CoA <=> O-Acetyl-L-serine + CoA (R00586, EC 2.3.1.30). Catalysed by serine O-acetyltransferase: Ilyop_0393, Ilyop_0598.
2. O-Acetyl-L-serine + Hydrogen sulfide <=> L-Cysteine. O-Acetyl-L-serine + Hydrogen sulfide <=> L-Cysteine + Acetate (R00897, EC 2.5.1.47). Catalysed by cysteine synthase: Ilyop_0597, Ilyop_0642.

Riboflavin biosynthesis, plants and bacteria, GTP => riboflavin/FMN/FAD (module M00125, partly present):
1. GTP <=> 2,5-Diamino-6-(5-phospho-D-ribosylamino)pyrimidin-4(3H)-one. GTP + 4 H2O <=> Formate + 2,5-Diamino-6-(5-phospho-D-ribosylamino)pyrimidin-4(3H)-one + 2 Orthophosphate (R00425, EC 3.5.4.25). Catalysed by 3,4-dihydroxy 2-butanone 4-phosphate synthase / GTP cyclohydrolase II: GTP cyclohydrolase II (Ilyop_2022).
2. 2,5-Diamino-6-(5-phospho-D-ribosylamino)pyrimidin-4(3H)-one <=> 5-Amino-6-(5'-phosphoribosylamino)uracil. 2,5-Diamino-6-(5-phospho-D-ribosylamino)pyrimidin-4(3H)-one + H2O <=> 5-Amino-6-(5'-phosphoribosylamino)uracil + Ammonia (R03459, EC 3.5.4.26). Catalysed by diaminohydroxyphosphoribosylaminopyrimidine deaminase / 5-amino-6-(5-phosphoribosylamino)uracil reductase: Ilyop_2020.
3. 5-Amino-6-(5'-phosphoribosylamino)uracil <=> 5-Amino-6-(5'-phospho-D-ribitylamino)uracil. 5-Amino-6-(5'-phospho-D-ribitylamino)uracil + NADP+ <=> 5-Amino-6-(5'-phosphoribosylamino)uracil + NADPH + H+ (R03458, EC 1.1.1.193). Catalysed by diaminohydroxyphosphoribosylaminopyrimidine deaminase / 5-amino-6-(5-phosphoribosylamino)uracil reductase: Ilyop_2020.
4. 5-Amino-6-(5'-phospho-D-ribitylamino)uracil <=> 5-Amino-6-(1-D-ribitylamino)uracil. Reaction R07280. No gene is listed for this step.
5. New starting compound: D-Ribulose 5-phosphate <=> L-3,4-Dihydroxybutan-2-one 4-phosphate. D-Ribulose 5-phosphate <=> L-3,4-Dihydroxybutan-2-one 4-phosphate + Formate (R07281, EC 4.1.99.12). Catalysed by 3,4-dihydroxy 2-butanone 4-phosphate synthase / GTP cyclohydrolase II: GTP cyclohydrolase II.
6. 5-Amino-6-(1-D-ribitylamino)uracil + L-3,4-Dihydroxybutan-2-one 4-phosphate <=> 6,7-Dimethyl-8-(D-ribityl)lumazine. 5-Amino-6-(1-D-ribitylamino)uracil + L-3,4-Dihydroxybutan-2-one 4-phosphate <=> 6,7-Dimethyl-8-(D-ribityl)lumazine + 2 H2O + Orthophosphate (R04457, EC 2.5.1.78). Catalysed by 6,7-dimethyl-8-ribityllumazine synthase: Ilyop_2019.
7. 6,7-Dimethyl-8-(D-ribityl)lumazine <=> Riboflavin. 2 6,7-Dimethyl-8-(D-ribityl)lumazine <=> Riboflavin + 5-Amino-6-(1-D-ribitylamino)uracil (R00066, EC 2.5.1.9). Catalysed by riboflavin synthase: Ilyop_2021.
8. Riboflavin <=> FMN. ATP + Riboflavin <=> ADP + FMN (R00549, EC 2.7.1.26). Catalysed by riboflavin kinase / FMN adenylyltransferase: Ilyop_0865.
9. FMN <=> FAD. ATP + FMN <=> Diphosphate + FAD (R00161, EC 2.7.7.2). Catalysed by riboflavin kinase / FMN adenylyltransferase: Ilyop_0865.

C5 isoprenoid biosynthesis, non-mevalonate pathway (module M00096, partly present):
1. D-Glyceraldehyde 3-phosphate + Pyruvate <=> 1-Deoxy-D-xylulose 5-phosphate. Pyruvate + D-Glyceraldehyde 3-phosphate <=> 1-Deoxy-D-xylulose 5-phosphate + CO2 (R05636, EC 2.2.1.7). Catalysed by 1-deoxy-D-xylulose-5-phosphate synthase: Ilyop_1716.
2. 1-Deoxy-D-xylulose 5-phosphate <=> 2-C-Methyl-D-erythritol 4-phosphate. 2-C-Methyl-D-erythritol 4-phosphate + NADP+ <=> 1-Deoxy-D-xylulose 5-phosphate + NADPH + H+ (R05688, EC 1.1.1.267). Catalysed by 1-deoxy-D-xylulose-5-phosphate reductoisomerase: Ilyop_1772.
3. 2-C-Methyl-D-erythritol 4-phosphate <=> 4-(Cytidine 5'-diphospho)-2-C-methyl-D-erythritol. 2-C-Methyl-D-erythritol 4-phosphate + CTP <=> 4-(Cytidine 5'-diphospho)-2-C-methyl-D-erythritol + Diphosphate (R05633, EC 2.7.7.60). Catalysed by 2-C-methyl-D-erythritol 4-phosphate cytidylyltransferase: Ilyop_1844.
4. 4-(Cytidine 5'-diphospho)-2-C-methyl-D-erythritol <=> 2-Phospho-4-(cytidine 5'-diphospho)-2-C-methyl-D-erythritol. 4-(Cytidine 5'-diphospho)-2-C-methyl-D-erythritol + ATP <=> 2-Phospho-4-(cytidine 5'-diphospho)-2-C-methyl-D-erythritol + ADP (R05634, EC 2.7.1.148). Catalysed by 4-diphosphocytidyl-2-C-methyl-D-erythritol kinase: Ilyop_1898.
5. 2-Phospho-4-(cytidine 5'-diphospho)-2-C-methyl-D-erythritol <=> 2-C-Methyl-D-erythritol 2,4-cyclodiphosphate. 2-Phospho-4-(cytidine 5'-diphospho)-2-C-methyl-D-erythritol <=> 2-C-Methyl-D-erythritol 2,4-cyclodiphosphate + CMP (R05637, EC 4.6.1.12). Catalysed by 2-C-methyl-D-erythritol 2,4-cyclodiphosphate synthase: Ilyop_1818.
6. 2-C-Methyl-D-erythritol 2,4-cyclodiphosphate <=> 1-Hydroxy-2-methyl-2-butenyl 4-diphosphate. 2-C-Methyl-D-erythritol 2,4-cyclodiphosphate + 2 Reduced ferredoxin <=> 1-Hydroxy-2-methyl-2-butenyl 4-diphosphate + H2O + 2 Oxidized ferredoxin (R08689, EC 1.17.7.1). Catalysed by (E)-4-hydroxy-3-methylbut-2-enyl-diphosphate synthase: Ilyop_1449. Alternatively: 1-Hydroxy-2-methyl-2-butenyl 4-diphosphate + H2O + Oxidized flavodoxin <=> 2-C-Methyl-D-erythritol 2,4-cyclodiphosphate + Reduced flavodoxin (R10859, EC 1.17.7.3). Catalysed by (E)-4-hydroxy-3-methylbut-2-enyl-diphosphate synthase: Ilyop_1449.
7. 1-Hydroxy-2-methyl-2-butenyl 4-diphosphate <=> Isopentenyl diphosphate. 1-Hydroxy-2-methyl-2-butenyl 4-diphosphate + 2 Reduced ferredoxin + 2 H+ <=> Isopentenyl diphosphate + 2 Oxidized ferredoxin + H2O (R05884, EC 1.17.7.4). Catalysed by 4-hydroxy-3-methylbut-2-en-1-yl diphosphate reductase: Ilyop_1735.
8. Isopentenyl diphosphate <=> Dimethylallyl diphosphate. Reaction R01123. No gene is listed for this step.

Lysine biosynthesis, DAP aminotransferase pathway, aspartate => lysine (module M00527, partly present):
1. L-Aspartate <=> 4-Phospho-L-aspartate. Reaction R00480 (Ilyop_0667, Ilyop_0942, Ilyop_2426, Ilyop_2670), as in step 1 of module M00018.
2. 4-Phospho-L-aspartate <=> L-Aspartate 4-semialdehyde. Reaction R02291 (Ilyop_0665, Ilyop_2668), as in step 2 of module M00018.
3. L-Aspartate 4-semialdehyde <=> (2S,4S)-4-Hydroxy-2,3,4,5-tetrahydrodipicolinate. L-Aspartate 4-semialdehyde + Pyruvate <=> (2S,4S)-4-Hydroxy-2,3,4,5-tetrahydrodipicolinate + H2O (R10147, EC 4.3.3.7). Catalysed by 4-hydroxy-tetrahydrodipicolinate synthase: Ilyop_2667.
4. (2S,4S)-4-Hydroxy-2,3,4,5-tetrahydrodipicolinate <=> 2,3,4,5-Tetrahydrodipicolinate. 2,3,4,5-Tetrahydrodipicolinate + NAD+ + H2O <=> (2S,4S)-4-Hydroxy-2,3,4,5-tetrahydrodipicolinate + NADH + H+ (R04198, EC 1.17.1.8). Catalysed by 4-hydroxy-tetrahydrodipicolinate reductase: Ilyop_2666. Alternatively: 2,3,4,5-Tetrahydrodipicolinate + NADP+ + H2O <=> (2S,4S)-4-Hydroxy-2,3,4,5-tetrahydrodipicolinate + NADPH + H+ (R04199, EC 1.17.1.8). Catalysed by 4-hydroxy-tetrahydrodipicolinate reductase: Ilyop_2666.
5. 2,3,4,5-Tetrahydrodipicolinate <=> LL-2,6-Diaminoheptanedioate. Reaction R07613. No gene is listed for this step.
6. LL-2,6-Diaminoheptanedioate <=> meso-2,6-Diaminoheptanedioate (R02735, EC 5.1.1.7). Catalysed by diaminopimelate epimerase: Ilyop_2669.
7. meso-2,6-Diaminoheptanedioate <=> L-Lysine. meso-2,6-Diaminoheptanedioate <=> L-Lysine + CO2 (R00451, EC 4.1.1.20). Catalysed by diaminopimelate decarboxylase: Ilyop_2671.

Siroheme biosynthesis, glutamyl-tRNA => siroheme (module M00846, partly present):
1. L-Glutamyl-tRNA(Glu) <=> (S)-4-Amino-5-oxopentanoate. L-Glutamyl-tRNA(Glu) + NADPH + H+ <=> (S)-4-Amino-5-oxopentanoate + tRNA(Glu) + NADP+ (R04109, EC 1.2.1.70). Catalysed by glutamyl-tRNA reductase: Ilyop_2376.
2. (S)-4-Amino-5-oxopentanoate <=> 5-Aminolevulinate. 5-Aminolevulinate <=> (S)-4-Amino-5-oxopentanoate (R02272, EC 5.4.3.8). Catalysed by glutamate-1-semialdehyde 2,1-aminomutase: Ilyop_2380, Ilyop_2557.
3. 5-Aminolevulinate <=> Porphobilinogen. 2 5-Aminolevulinate <=> Porphobilinogen + 2 H2O (R00036, EC 4.2.1.24). Catalysed by porphobilinogen synthase: Ilyop_2379.
4. Porphobilinogen <=> Hydroxymethylbilane. 4 Porphobilinogen + H2O <=> Hydroxymethylbilane + 4 Ammonia (R00084, EC 2.5.1.61). Catalysed by hydroxymethylbilane synthase: Ilyop_2377.
5. Hydroxymethylbilane <=> Uroporphyrinogen III. Hydroxymethylbilane <=> Uroporphyrinogen III + H2O (R03165, EC 4.2.1.75). Catalysed by uroporphyrinogen III methyltransferase / synthase: Ilyop_2378.
6. Uroporphyrinogen III <=> Precorrin 2. 2 S-Adenosyl-L-methionine + Uroporphyrinogen III <=> 2 S-Adenosyl-L-homocysteine + Precorrin 2 (R03194, EC 2.1.1.107). Catalysed by uroporphyrinogen III methyltransferase / synthase: Ilyop_2378.
7. Precorrin 2 <=> Sirohydrochlorin. Precorrin 2 + NAD+ <=> Sirohydrochlorin + NADH + H+ (R03947, EC 1.3.1.76). Catalysed by precorrin-2 dehydrogenase: Ilyop_2385.
8. Sirohydrochlorin <=> Siroheme. Reaction R02864. No gene is listed for this step.

Shikimate pathway, phosphoenolpyruvate + erythrose-4P => chorismate (module M00022, partly present):
1. Phosphoenolpyruvate + D-Erythrose 4-phosphate <=> 2-Dehydro-3-deoxy-D-arabino-heptonate 7-phosphate. Phosphoenolpyruvate + D-Erythrose 4-phosphate + H2O <=> 2-Dehydro-3-deoxy-D-arabino-heptonate 7-phosphate + Orthophosphate (R01826, EC 2.5.1.54). Catalysed by 3-deoxy-7-phosphoheptulonate synthase: Ilyop_0984, Ilyop_2405.
2. 2-Dehydro-3-deoxy-D-arabino-heptonate 7-phosphate <=> 3-Dehydroquinate. Reaction R03083. No gene is listed for this step.
3. 3-Dehydroquinate <=> 3-Dehydroshikimate. 3-Dehydroquinate <=> 3-Dehydroshikimate + H2O (R03084, EC 4.2.1.10). Catalysed by 3-dehydroquinate dehydratase II: Ilyop_1364.
4. 3-Dehydroshikimate <=> Shikimate. Reaction R02413. No gene is listed for this step.
5. Shikimate <=> Shikimate 3-phosphate. ATP + Shikimate <=> ADP + Shikimate 3-phosphate (R02412, EC 2.7.1.71). Catalysed by shikimate kinase: Ilyop_1216, Ilyop_2411.
6. Shikimate 3-phosphate <=> 5-O-(1-Carboxyvinyl)-3-phosphoshikimate. Phosphoenolpyruvate + Shikimate 3-phosphate <=> Orthophosphate + 5-O-(1-Carboxyvinyl)-3-phosphoshikimate (R03460, EC 2.5.1.19). Catalysed by 3-phosphoshikimate 1-carboxyvinyltransferase: Ilyop_2407.
7. 5-O-(1-Carboxyvinyl)-3-phosphoshikimate <=> Chorismate. 5-O-(1-Carboxyvinyl)-3-phosphoshikimate <=> Chorismate + Orthophosphate (R01714, EC 4.2.3.5). Catalysed by chorismate synthase: Ilyop_2410.

Ornithine-ammonia cycle (module M00978, partly present):
1. Ammonia <=> L-Glutamine. ATP + L-Glutamate + Ammonia <=> ADP + Orthophosphate + L-Glutamine (R00253, EC 6.3.1.2). Catalysed by glutamine synthetase: Ilyop_2528.
2. L-Glutamine <=> Carbamoyl phosphate. 2 ATP + L-Glutamine + HCO3- + H2O <=> 2 ADP + Orthophosphate + L-Glutamate + Carbamoyl phosphate (R00575, EC 6.3.5.5). Catalysed by carbamoyl-phosphate synthase large subunit: Ilyop_2208, Ilyop_2590; carbamoyl-phosphate synthase small subunit: Ilyop_2207, Ilyop_2591.
3. Carbamoyl phosphate <=> L-Citrulline. Carbamoyl phosphate + L-Ornithine <=> Orthophosphate + L-Citrulline (R01398, EC 2.1.3.3). Catalysed by ornithine carbamoyltransferase: Ilyop_2587.
4. L-Citrulline <=> N-(L-Arginino)succinate. ATP + L-Citrulline + L-Aspartate <=> AMP + Diphosphate + N-(L-Arginino)succinate (R01954, EC 6.3.4.5). Catalysed by argininosuccinate synthase: Ilyop_0340.
5. N-(L-Arginino)succinate <=> L-Arginine. N-(L-Arginino)succinate <=> Fumarate + L-Arginine (R01086, EC 4.3.2.1). Catalysed by argininosuccinate lyase: Ilyop_0339.
6. L-Arginine <=> CO2 + Ammonia. Reaction R13308. No gene is listed for this step.

Trehalose biosynthesis, D-glucose-1P => trehalose (module M00565, partly present):
1. D-Glucose 1-phosphate <=> ADP-glucose. ATP + D-Glucose 1-phosphate <=> Diphosphate + ADP-glucose (R00948, EC 2.7.7.27). Catalysed by glucose-1-phosphate adenylyltransferase: Ilyop_0696, Ilyop_0697.
2. ADP-glucose <=> Amylose. ADP-glucose + Amylose <=> ADP + Amylose (R02421, EC 2.4.1.21). Catalysed by starch synthase: Ilyop_0695.
3. Amylose <=> Starch (R02110, EC 2.4.1.18). Catalysed by 1,4-alpha-glucan branching enzyme: Ilyop_0698.
4. Starch <=> Maltodextrin. Starch + n H2O <=> (n+1) Maltodextrin (R11261, EC 3.2.1.68). Catalysed by isoamylase: Ilyop_0937.
5. Maltodextrin <=> 1-alpha-D-[(1->4)-alpha-D-Glucosyl](n-1)-alpha-D-glucopyranoside. Reaction R01824. No gene is listed for this step.
6. 1-alpha-D-[(1->4)-alpha-D-Glucosyl](n-1)-alpha-D-glucopyranoside <=> alpha,alpha-Trehalose. Reaction R11256. No gene is listed for this step.

Phenylalanine biosynthesis, chorismate => phenylpyruvate => phenylalanine (module M00024, partly present):
1. Chorismate <=> Prephenate (R01715, EC 5.4.99.5). Catalysed by chorismate mutase: Ilyop_0677; chorismate mutase / prephenate dehydratase: Ilyop_2408.
2. Prephenate <=> Phenylpyruvate. Prephenate <=> Phenylpyruvate + H2O + CO2 (R01373, EC 4.2.1.51, 4.2.1.91). Catalysed by cyclohexadienyl dehydratase: Ilyop_1568; chorismate mutase / prephenate dehydratase: Ilyop_2408.
3. Phenylpyruvate <=> L-Phenylalanine. L-Phenylalanine + 2-Oxoglutarate <=> Phenylpyruvate + L-Glutamate (R00694, EC 2.6.1.1, 2.6.1.9). Catalysed by aspartate aminotransferase: Ilyop_1756; histidinol-phosphate aminotransferase: Ilyop_1685, Ilyop_2702.

C10-C20 isoprenoid biosynthesis, bacteria (module M00364, partly present):
1. Dimethylallyl diphosphate + Isopentenyl diphosphate <=> Geranyl diphosphate. Dimethylallyl diphosphate + Isopentenyl diphosphate <=> Diphosphate + Geranyl diphosphate (R01658, EC 2.5.1.1). Catalysed by geranylgeranyl diphosphate synthase, type II: Ilyop_1438.
2. Geranyl diphosphate + Isopentenyl diphosphate <=> trans,trans-Farnesyl diphosphate. Geranyl diphosphate + Isopentenyl diphosphate <=> Diphosphate + trans,trans-Farnesyl diphosphate (R02003, EC 2.5.1.10). Catalysed by geranylgeranyl diphosphate synthase, type II: Ilyop_1438.
3. trans,trans-Farnesyl diphosphate + Isopentenyl diphosphate <=> Geranylgeranyl diphosphate. trans,trans-Farnesyl diphosphate + Isopentenyl diphosphate <=> Diphosphate + Geranylgeranyl diphosphate (R02061, EC 2.5.1.29). Catalysed by geranylgeranyl diphosphate synthase, type II: Ilyop_1438.

Further reactions:
  Acetyl-CoA <=> Acetoacetyl-CoA. 2 Acetyl-CoA <=> CoA + Acetoacetyl-CoA (R00238, EC 2.3.1.9). Catalysed by acetyl-CoA C-acetyltransferase: Ilyop_0275, Ilyop_2113.
  L-Glutamate <=> L-Glutamyl-tRNA(Glu). tRNA(Glu) + L-Glutamate + ATP <=> L-Glutamyl-tRNA(Glu) + Diphosphate + AMP (R05578, EC 6.1.1.17). Catalysed by glutamyl-tRNA synthetase: Ilyop_0349.
  2-Phosphoglycolate <=> Glycolate. 2-Phosphoglycolate + H2O <=> Glycolate + Orthophosphate (R01334, EC 3.1.3.18). Catalysed by phosphoglycolate phosphatase: Ilyop_2616.
  Glycine <=> L-Serine. 5,10-Methylenetetrahydrofolate + Glycine + H2O <=> Tetrahydrofolate + L-Serine (R00945, EC 2.1.2.1). Catalysed by glycine hydroxymethyltransferase: Ilyop_0440.
  Glycine <=> Ammonia. Glycine + Tetrahydrofolate + NAD+ <=> 5,10-Methylenetetrahydrofolate + Ammonia + CO2 + NADH + H+ (R01221, EC 1.4.1.27). Catalysed by dihydrolipoyl dehydrogenase: Ilyop_1890.
  D-Fructose 6-phosphate <=> D-Mannose 6-phosphate. D-Mannose 6-phosphate <=> D-Fructose 6-phosphate (R00772, EC 5.3.1.8). Catalysed by mannose-6-phosphate isomerase: Ilyop_0749; mannose-1-phosphate guanylyltransferase / mannose-6-phosphate isomerase: Ilyop_0412.
  D-Mannose 1-phosphate <=> GDP-mannose. GTP + D-Mannose 1-phosphate <=> Diphosphate + GDP-mannose (R00885, EC 2.7.7.13). Catalysed by mannose-1-phosphate guanylyltransferase / mannose-6-phosphate isomerase: Ilyop_0412.
  Anthraniloyl-CoA <=> 2-Methylquinolin-4-ol. Anthraniloyl-CoA + 2 Malonyl-CoA <=> 2-Methylquinolin-4-ol + 3 CO2 + 3 CoA (R12049, EC 2.3.1.-). Catalysed by acyl carrier protein: Ilyop_1508.
  Indoleglycerol phosphate <=> Indole. Indoleglycerol phosphate <=> Indole + D-Glyceraldehyde 3-phosphate (R02340, EC 4.2.1.20). Catalysed by tryptophan synthase alpha chain: Ilyop_2418; tryptophan synthase beta chain: Ilyop_2417.
  L-Methionine <=> S-Adenosyl-L-methionine. Orthophosphate + Diphosphate + S-Adenosyl-L-methionine <=> ATP + L-Methionine + H2O (R00177, EC 2.5.1.6). Catalysed by S-adenosylmethionine synthetase: Ilyop_0535, Ilyop_1203.
  Acetyl-CoA + Oxaloacetate <=> Citrate. Citrate + CoA <=> Acetyl-CoA + H2O + Oxaloacetate (R00351, EC 2.3.3.5). Catalysed by 2-methylcitrate synthase: Ilyop_2803.
  Citrate <=> cis-Aconitate. Citrate <=> cis-Aconitate + H2O (R01325, EC 4.2.1.3). Catalysed by aconitate hydratase A / 2-methylisocitrate dehydratase: Ilyop_2099.
  cis-Aconitate <=> Isocitrate. Isocitrate <=> cis-Aconitate + H2O (R01900, EC 4.2.1.3). Catalysed by aconitate hydratase A / 2-methylisocitrate dehydratase: Ilyop_2099.
  L-Ornithine <=> D-Ornithine (R00672, EC 5.1.1.12). Catalysed by ornithine racemase: Ilyop_2260.
  L-Arogenate <=> L-Phenylalanine. L-Arogenate <=> L-Phenylalanine + H2O + CO2 (R00691, EC 4.2.1.51, 4.2.1.91). Catalysed by cyclohexadienyl dehydratase: Ilyop_1568; chorismate mutase / prephenate dehydratase: Ilyop_2408.
  4,4'-Diapophytoene <=> 4,4'-Diaponeurosporene. 4,4'-Diapophytoene + 3 FAD <=> 4,4'-Diaponeurosporene + 3 FADH2 (R07653, EC 1.3.8.2). Catalysed by 4,4'-diapophytoene desaturase: Ilyop_0965.
  trans,trans-Farnesyl diphosphate <=> di-trans,poly-cis-Undecaprenyl diphosphate. trans,trans-Farnesyl diphosphate + 8 Isopentenyl diphosphate <=> di-trans,poly-cis-Undecaprenyl diphosphate + 8 Diphosphate (R06447, EC 2.5.1.31). Catalysed by undecaprenyl diphosphate synthase: Ilyop_1774.
  Acyl-carrier protein + Malonyl-CoA <=> Malonyl-[acyl-carrier protein]. Malonyl-CoA + Acyl-carrier protein <=> CoA + Malonyl-[acyl-carrier protein] (R01626, EC 2.3.1.39). Catalysed by [acyl-carrier-protein] S-malonyltransferase: Ilyop_1510.
  Acetyl-CoA <=> Malonyl-CoA. ATP + Acetyl-CoA + HCO3- <=> ADP + Orthophosphate + Malonyl-CoA (R00742, EC 6.4.1.2). Catalysed by acetyl-CoA carboxylase, biotin carboxylase subunit: Ilyop_1470; acetyl-CoA carboxylase carboxyl transferase subunit alpha: Ilyop_0402; acetyl-CoA carboxylase carboxyl transferase subunit beta: Ilyop_0401; acetyl-CoA carboxylase biotin carboxyl carrier protein: Ilyop_0678, Ilyop_1471.
  Malonyl-CoA <=> Dodecanoyl-[acyl-carrier protein]. Malonyl-CoA + Acetyl-CoA <=> Dodecanoyl-[acyl-carrier protein] (R11671). Catalysed by 3-oxoacyl-[acyl-carrier protein] reductase: Ilyop_0274, Ilyop_1509, Ilyop_2112; [acyl-carrier-protein] S-malonyltransferase: Ilyop_1510.
  L-Aspartate <=> Oxaloacetate. L-Aspartate + 2-Oxoglutarate <=> Oxaloacetate + L-Glutamate (R00355, EC 2.6.1.1). Catalysed by aspartate aminotransferase: Ilyop_1756.
  Oxaloacetate <=> Phosphoenolpyruvate. ATP + Oxaloacetate <=> ADP + Phosphoenolpyruvate + CO2 (R00341, EC 4.1.1.49). Catalysed by phosphoenolpyruvate carboxykinase (ATP): Ilyop_1571.
